AGORA2 Escherichia coli KTE25: Fluorobenzoate degradation
Organism: Escherichia coli KTE25
3 reactions and 1 gene.

- 3-Fluorocyclohexadiene-cis,cis-1,2-diol-1-carboxylate + NAD+ => 3-Fluorocatechol + CO2 + NADH in the cytosol. 3-fluorocyclohexadiene-cis,cis-1,2-diol-1-carboxylate:NAD+oxidoreductase (decarboxylating), encoded by WP_001524258.1.
- 4-Fluorocyclohexadiene-cis,cis-1,2-diol-1-carboxylate + NAD+ <=> 4-Fluorocatechol + CO2 + NADH in the cytosol. 4-fluorocyclohexadiene-cis,cis-1,2-diol-1-carboxylate:NAD+oxidoreductase (decarboxylating), encoded by WP_001524258.1.
- 5-Fluorocyclohexadiene-cis,cis-1,2-diol-1-carboxylate + NAD+ <=> 4-Fluorocatechol + CO2 + NADH in the cytosol. 5-Fluorocyclohexadiene-cis,cis-1,2-diol-1-carboxylate:NAD+oxidoreductase (decarboxylating), encoded by WP_001524258.1.